Biosynthesis of secondary metabolites in Rhodotorula toruloides (part 2 of 2)
Subsystem of matlab_r5 (LabFisUFV/lista-GEM), a genome-scale metabolic model of Rhodotorula toruloides. It holds 391 reactions and 240 genes.

reaction | equation | compartment | EC | gene rule | PMID
r_0717: malate synthase | acetyl-CoA + glyoxylate + H2O -> (S)-malate + CoA + H+ | peroxisome | 2.3.3.9 | RHTO_01459 | -
r_0715: malate dehydrogenase, peroxisomal | (S)-malate + NAD <-> H+ + NADH + oxaloacetate | peroxisome | 1.1.1.37 | RHTO_03745 | -
r_0218: aspartate transaminase | 2-oxoglutarate + L-aspartate <-> L-glutamate + oxaloacetate | peroxisome | 2.6.1.1 | RHTO_00425 | -
r_1065: tyrosine transaminase | 3-(4-hydroxyphenyl)pyruvate + L-glutamate -> 2-oxoglutarate + L-tyrosine | peroxisome | 2.6.1.1 | RHTO_00425 | -
r_0683: L-erythro-4-hydroxyglutamate:2-oxoglutarate aminotransferase | 2-oxoglutarate + erythro-4-hydroxy-L-glutamic acid -> 4-hydroxy-2-oxoglutarate + L-glutamate | peroxisome | 2.6.1.1 | RHTO_00425 | -
r_0123: acyl-CoA oxidase (hexadecanoyl-CoA) | oxygen + palmitoyl-CoA -> hexadec-2-enoyl-CoA + hydrogen peroxide | peroxisome | 1.3.3.6 | RHTO_03890 | -
r_0101: acetyl-CoA C-acyltransferase (tetracosanoyl-CoA) | 3-oxohexacosanoyl-CoA + CoA -> acetyl-CoA + tetracosanoyl-CoA | peroxisome | 2.3.1.16 | RHTO_00300 or RHTO_02848 or RHTO_07118 | -
r_2241: acyl-CoA oxidase (tetracosanoyl-CoA) | oxygen + tetracosanoyl-CoA -> hydrogen peroxide + trans-tetracos-2-enoyl-CoA | peroxisome | 1.3.3.6 | RHTO_03890 | -
r_0102: acetyl-CoA C-acyltransferase (myristoyl-CoA) | 3-oxopalmitoyl-CoA + CoA -> acetyl-CoA + myristoyl-CoA | peroxisome | 2.3.1.16 | RHTO_00300 or RHTO_02848 or RHTO_07118 | -
r_0125: acyl-CoA oxidase (tetradecanoyl-CoA) | myristoyl-CoA + oxygen -> hydrogen peroxide + trans-tetradec-2-enoyl-CoA | peroxisome | 1.3.3.6 | RHTO_03890 | -
r_0105: acetyl-CoA C-acyltransferase (lauroyl-CoA) | 3-oxotetradecanoyl-CoA + CoA -> acetyl-CoA + lauroyl-CoA | peroxisome | 2.3.1.16 | RHTO_00300 or RHTO_02848 or RHTO_07118 | -
r_0121: acyl-CoA oxidase (dodecanoyl-CoA) | lauroyl-CoA + oxygen -> hydrogen peroxide + trans-dodec-2-enoyl-CoA | peroxisome | 1.3.3.6 | RHTO_03890 | -
r_0106: acetyl-CoA C-acyltransferase (octanoyl-CoA) | 3-oxodecanoyl-CoA + CoA -> acetyl-CoA + octanoyl-CoA | peroxisome | 2.3.1.16 | RHTO_00300 or RHTO_02848 or RHTO_07118 | -
r_2238: acyl-CoA oxidase (octanoyl-CoA) | octanoyl-CoA + oxygen -> hydrogen peroxide + trans-oct-2-enoyl-CoA | peroxisome | 1.3.3.6 | RHTO_03890 | -
r_0107: acetyl-CoA C-acyltransferase (decanoyl-CoA) | 3-oxolauroyl-CoA + CoA -> acetyl-CoA + decanoyl-CoA | peroxisome | 2.3.1.16 | RHTO_00300 or RHTO_02848 or RHTO_07118 | -
r_0120: acyl-CoA oxidase (decanoyl-CoA) | decanoyl-CoA + oxygen -> hydrogen peroxide + trans-dec-2-enoyl-CoA | peroxisome | 1.3.3.6 | RHTO_03890 | -
r_0844: peroxisomal acyl-CoA thioesterase | decanoyl-CoA + H2O -> CoA + decanoate + H+ | peroxisome | 3.1.2.2 | RHTO_01116 | -
r_0114: acetyl-CoA synthetase nuclear | acetate + ATP + CoA -> acetyl-CoA + AMP + diphosphate | nucleus | 6.2.1.1 | RHTO_08027 | -
r_0122: acyl-CoA oxidase (hexacosanoyl-CoA) | hexacosanoyl-CoA + oxygen -> hydrogen peroxide + trans-hexacos-2-enoyl-CoA | peroxisome | 1.3.3.6 | RHTO_03890 | -
r_0143: adenosine monophosphate deaminase | AMP + H+ + H2O -> ammonium + IMP | cytoplasm | 3.5.4.6 | RHTO_00810 | -
r_0148: adenylate kinase | AMP + ATP -> 2 ADP | cytoplasm | 2.7.4.3 | RHTO_03117 or RHTO_04701 | -
r_0149: adenylate kinase | AMP + ATP -> 2 ADP | mitochondrion | 2.7.4.10 | RHTO_02749 | -
r_0150: adenylate kinase (GTP) | AMP + GTP <-> ADP + GDP | mitochondrion | 2.7.4.10 | RHTO_02749 | -
r_0165: mitochondrial alcohol dehydrogenase | acetaldehyde + H+ + NADH -> ethanol + NAD | mitochondrion | 1.1.1.1 | RHTO_03062 or RHTO_03098 or RHTO_04708 | -
r_0167: aldehyde dehydrogenase (2-methylbutanol, NAD) | 2-methylbutanal + H+ + NADH -> 2-methylbutanol + NAD | mitochondrion | 1.1.1.1 | RHTO_03062 or RHTO_03098 or RHTO_04708 | -
r_0169: aldehyde dehydrogenase (2-phenylethanol, NAD) | H+ + NADH + phenylacetaldehyde -> 2-phenylethanol + NAD | cytoplasm | 1.1.1.-, 1.1.1.1, 1.1.1.284 | RHTO_03062 or RHTO_03098 or RHTO_03559 | -
r_0170: aldehyde dehydrogenase (2-phenylethanol, NAD) | H+ + NADH + phenylacetaldehyde -> 2-phenylethanol + NAD | mitochondrion | 1.1.1.1 | RHTO_03062 or RHTO_03098 or RHTO_04708 | -
r_0171: aldehyde dehydrogenase (2-phenylethanol, NADP) | H+ + NADPH + phenylacetaldehyde -> 2-phenylethanol + NADP(+) | cytoplasm | 1.1.1.2 | RHTO_01922 or RHTO_01930 or RHTO_07249 or RHTO_07889 | -
r_0172: aldehyde dehydrogenase (3-aminopropanal, NAD) | 3-aminopropanal + H2O + NAD -> beta-alanine + 2 H+ + NADH | cytoplasm | 1.2.1.3 | RHTO0S_21e01882g or RHTO_04310 or RHTO_04425 or RHTO_05680 or RHTO_05838 | -
r_0174: aldehyde dehydrogenase (acetylaldehyde, NAD) | acetaldehyde + H2O + NAD -> acetate + 2 H+ + NADH | mitochondrion | 1.2.1.5 | RHTO_02062 or RHTO_04310 or RHTO_04425 or RHTO_05838 | -
r_0176: aldehyde dehydrogenase (indole-3-acetaldehyde, NAD) | H2O + indol-3-ylacetaldehyde + NAD -> 2 H+ + indole-3-acetate + NADH | mitochondrion | 1.2.1.5 | RHTO_02062 or RHTO_04310 or RHTO_04425 or RHTO_05838 | -
r_0180: aldehyde dehydrogenase (isoamyl alcohol, NAD) | 3-methylbutanal + H+ + NADH -> isoamylol + NAD | mitochondrion | 1.1.1.1 | RHTO_03062 or RHTO_03098 or RHTO_04708 | -
r_0183: aldehyde dehydrogenase (isobutyl alcohol, NAD) | H+ + isobutyraldehyde + NADH -> isobutanol + NAD | mitochondrion | 1.1.1.1 | RHTO_03062 or RHTO_03098 or RHTO_04708 | -
r_0185: aldehyde dehydrogenase (phenylacetaldehyde, NAD) | H2O + NAD + phenylacetaldehyde -> 2 H+ + NADH + phenylacetic acid | cytoplasm | 1.2.1.3 | RHTO_04310 or RHTO_04425 or RHTO_05838 | -
r_0187: aldehyde dehydrogenase (tryptophol, NAD) | H+ + indol-3-ylacetaldehyde + NADH -> NAD + tryptophol | mitochondrion | 1.1.1.1 | RHTO_03062 or RHTO_03098 or RHTO_04708 | -
r_0201: Aminobutyraldehyde dehydrogenase | 4-aminobutanal + H2O + NAD -> gamma-aminobutyrate + 2 H+ + NADH | mitochondrion | 1.2.1.5 | RHTO_02062 or RHTO_04310 or RHTO_04425 or RHTO_05838 | -
r_0242: C-5 sterol desaturase | episterol + H+ + NADPH + oxygen -> ergosta-5,7,24(28)-trien-3beta-ol + 2 H2O + NADP(+) | cytoplasm | 1.14.19.20 | RHTO_05229 | -
r_0255: catalase | 2 hydrogen peroxide -> 2 H2O + oxygen | cytoplasm | 1.11.1.6 | RHTO_01370 | -
r_0256: catalase | 2 hydrogen peroxide -> 2 H2O + oxygen | peroxisome | 1.11.1.6 | RHTO_01370 or RHTO_02929 | -
r_0281: cis-prenyltransferase step 01 | farnesyl diphosphate + isopentenyl diphosphate -> diphosphate + geranylgeranyl diphosphate | lipid particle | 2.5.1.87 | RHTO_05050 | -
r_0282: cis-prenyltransferase step 02 | geranylgeranyl diphosphate + isopentenyl diphosphate -> diphosphate + pentaprenyl diphosphate | lipid particle | 2.5.1.87 | RHTO_05050 | -
r_0283: cis-prenyltransferase step 03 | isopentenyl diphosphate + pentaprenyl diphosphate -> diphosphate + hexaprenyl diphosphate | lipid particle | 2.5.1.87 | RHTO_05050 | -
r_0284: cis-prenyltransferase step 04 | hexaprenyl diphosphate + isopentenyl diphosphate -> diphosphate + heptaprenyl diphosphate | lipid particle | 2.5.1.87 | RHTO_05050 | -
r_0285: cis-prenyltransferase step 05 | heptaprenyl diphosphate + isopentenyl diphosphate -> diphosphate + octaprenyl diphosphate | lipid particle | 2.5.1.87 | RHTO_05050 | -
r_0286: cis-prenyltransferase step 06 | isopentenyl diphosphate + octaprenyl diphosphate -> diphosphate + nonaprenyl diphosphate | lipid particle | 2.5.1.87 | RHTO_05050 | -
r_0287: cis-prenyltransferase step 07 | isopentenyl diphosphate + nonaprenyl diphosphate -> decaprenyl diphosphate + diphosphate | lipid particle | 2.5.1.87 | RHTO_05050 | -
r_0288: cis-prenyltransferase step 08 | decaprenyl diphosphate + isopentenyl diphosphate -> diphosphate + undecaprenyl diphosphate | lipid particle | 2.5.1.87 | RHTO_05050 | -
r_0289: cis-prenyltransferase step 09 | isopentenyl diphosphate + undecaprenyl diphosphate -> diphosphate + dodecaprenyl diphosphate | lipid particle | 2.5.1.87 | RHTO_05050 | -
r_0290: cis-prenyltransferase step 10 | dodecaprenyl diphosphate + isopentenyl diphosphate -> diphosphate + tridecaprenyl diphosphate | lipid particle | 2.5.1.87 | RHTO_05050 | -
r_0291: cis-prenyltransferase step 11 | isopentenyl diphosphate + tridecaprenyl diphosphate -> diphosphate + tetradecaprenyl diphosphate | lipid particle | 2.5.1.87 | RHTO_05050 | -
r_0292: cis-prenyltransferase step 12 | isopentenyl diphosphate + tetradecaprenyl diphosphate -> diphosphate + pentadecaprenyl diphosphate | lipid particle | 2.5.1.87 | RHTO_05050 | -
r_0293: cis-prenyltransferase step 13 | isopentenyl diphosphate + pentadecaprenyl diphosphate -> diphosphate + hexadecaprenyl diphosphate | lipid particle | 2.5.1.87 | RHTO_05050 | -
r_0294: cis-prenyltransferase step 14 | hexadecaprenyl diphosphate + isopentenyl diphosphate <-> diphosphate + heptadecaprenyl diphosphate | lipid particle | 2.5.1.87 | RHTO_05050 | -
r_0295: cis-prenyltransferase step 15 | heptadecaprenyl diphosphate + isopentenyl diphosphate <-> diphosphate + octadecaprenyl diphosphate | lipid particle | 2.5.1.87 | RHTO_05050 | -
r_0296: cis-prenyltransferase step 16 | isopentenyl diphosphate + octadecaprenyl diphosphate -> diphosphate + nonadecaprenyl diphosphate | lipid particle | 2.5.1.87 | RHTO_05050 | -
r_0297: cis-prenyltransferase step 17 | isopentenyl diphosphate + nonadecaprenyl diphosphate -> diphosphate + icosaprenyl diphosphate | lipid particle | 2.5.1.87 | RHTO_05050 | -
r_0298: cis-prenyltransferase step 18 | icosaprenyl diphosphate + isopentenyl diphosphate -> diphosphate + henicosaprenyl diphosphate | lipid particle | 2.5.1.87 | RHTO_05050 | -
r_0299: cis-prenyltransferase step 19 | henicosaprenyl diphosphate + isopentenyl diphosphate -> diphosphate + docosaprenyl diphosphate | lipid particle | 2.5.1.87 | RHTO_05050 | -
r_0303: citrate to cis-aconitate(3-), cytoplasmic | citrate <-> cis-aconitate + H2O | cytoplasm | 4.2.1.3 | RHTO_00539 or RHTO_08030 | -
r_2305: cis-aconitate(3-) to isocitrate | cis-aconitate + H2O <-> isocitrate | cytoplasm | 4.2.1.3 | RHTO_00539 or RHTO_08030 | -
r_0662: isocitrate lyase | isocitrate -> glyoxylate + succinate | cytoplasm | 4.1.3.1, 4.1.3.30 | RHTO_03507 or RHTO_05768 | -
r_0312: cysteine synthase | hydrogen sulfide + O-acetyl-L-serine -> acetate + H+ + L-cysteine | cytoplasm | 2.5.1.47, 2.5.1.49 | RHTO_02616 | -
r_0311: cystathionine gamma-synthase | L-cysteine + O-acetyl-L-homoserine -> acetate + H+ + L-cystathionine | cytoplasm | 2.5.1.48 | RHTO_00815 | -
r_0308: cystathionine b-lyase | H2O + L-cystathionine -> ammonium + L-homocysteine + pyruvate | cytoplasm | 4.4.1.8 | RHTO_02122 | -
r_0085: 5-methyltetrahydropteroyltriglutamate-homocysteine S-methyltransferase | 5-methyltetrahydropteroyltri-L-glutamic acid + L-homocysteine -> L-methionine + tetrahydropteroyltri-L-glutamic acid | cytoplasm | 2.1.1.14 | RHTO_07691 | -
r_0726: methionine adenosyltransferase | ATP + H2O + L-methionine -> diphosphate + phosphate + S-adenosyl-L-methionine | cytoplasm | 2.5.1.6 | RHTO_07080 | -
r_0544: homocysteine S-methyltransferase | L-homocysteine + S-adenosyl-L-methionine -> H+ + L-methionine + S-adenosyl-L-homocysteine | cytoplasm | 2.1.1.10 | RHTO_00071 | -
r_0986: S-adenosyl-methionine delta-24-sterol-c-methyltransferase | S-adenosyl-L-methionine + zymosterol -> fecosterol + H+ + S-adenosyl-L-homocysteine | cytoplasm | 2.1.1.41 | RHTO_00856 | -
r_1082: uroporphyrinogen methyltransferase | 2 S-adenosyl-L-methionine + uroporphyrinogen III -> H+ + precorrin-2 + 2 S-adenosyl-L-homocysteine | cytoplasm | 2.1.1.107 | RHTO_07676 | -
r_0998: sirohydrochlorin dehydrogenase | NAD + precorrin-2 -> H+ + NADH + sirohydrochlorin | cytoplasm | 1.3.1.76, 4.99.1.4 | RHTO_01915 | -
r_0999: sirohydrochlorin ferrochetalase | iron(2+) + sirohydrochlorin -> 3 H+ + siroheme | cytoplasm | 1.3.1.76, 4.99.1.4 | RHTO_01915 | -
r_0727: methionine synthase | 5-methyltetrahydrofolate + L-homocysteine -> H+ + L-methionine + THF | cytoplasm | 2.1.1.14 | RHTO_07691 | -
r_0443: formaldehyde dehydrogenase | formaldehyde + glutathione + NAD -> H+ + NADH + S-formylglutathione | cytoplasm | 1.1.1.-, 1.1.1.1, 1.1.1.284 | RHTO_03559 | -
r_0463: glucan 1,4-alpha-glucosidase | glycogen + H2O -> D-glucose | cytoplasm | 2.4.1.25, 3.2.1.33 | RHTO_05039 | -
r_0534: hexokinase (D-glucose:ATP) | ATP + D-glucose -> ADP + D-glucose 6-phosphate + H+ | cytoplasm | 2.7.1.1, 2.7.1.2 | RHTO_06072 or RHTO_06870 | -
r_0888: phosphoglucomutase | D-glucose 6-phosphate <-> D-glucose 1-phosphate | cytoplasm | 5.4.2.2 | RHTO_07820 | -
r_0473: glutamate-5-semialdehyde dehydrogenase | H+ + L-gamma-glutamyl phosphate + NADPH -> L-glutamic 5-semialdehyde + NADP(+) + phosphate | cytoplasm | 1.2.1.41 | RHTO_05993 | -
r_0511: glycogen phosphorylase | glycogen + phosphate -> D-glucose 1-phosphate | cytoplasm | 2.4.1.1 | RHTO_01053 | -
r_0525: GTP cyclohydrolase II | GTP + 3 H2O -> 2,5-diamino-4-hydroxy-6-(5-phosphoribosylamino)pyrimidine + diphosphate + formate + 2 H+ | cytoplasm | 3.5.4.25 | RHTO_04953 | -
r_0533: hexokinase (D-fructose:ATP) | ATP + D-fructose -> ADP + D-fructose 6-phosphate + H+ | cytoplasm | 2.7.1.1 | RHTO_06072 or RHTO_06870 | -
r_0535: hexokinase (D-mannose:ATP) | ATP + D-mannose -> ADP + D-mannose 6-phosphate + H+ | cytoplasm | 2.7.1.1 | RHTO_06072 or RHTO_06870 | -
r_0902: phosphomannomutase | D-mannose 1-phosphate <-> D-mannose 6-phosphate | cytoplasm | 5.4.2.8 | RHTO_04193 | -
r_0661: isocitrate dehydrogenase (NADP+), peroxisomal | isocitrate + NADP(+) -> 2-oxoglutarate + CO2 + NADPH | peroxisome | 1.1.1.42 | RHTO_04315 | -
r_0668: itaconate-CoA ligase (ADP-forming) | ATP + CoA + itaconate <-> ADP + itaconyl-CoA + phosphate | mitochondrion | 6.2.1.5 | RHTO_05264 and RHTO_01205 | -
r_0675: L-allo-threonine aldolase | L-allothreonine -> acetaldehyde + L-glycine | cytoplasm | 4.1.2.48 | RHTO_04175 or RHTO_05159 | -
r_0687: L-hydroxyproline reductase (NADP) | 1-pyrroline-3-hydroxy-5-carboxylic acid + 2 H+ + NADPH -> L-proline + NADP(+) | cytoplasm | 1.5.1.2 | RHTO_04419 | -
r_0689: L-serine deaminase | L-serine -> ammonium + pyruvate | cytoplasm | 4.3.1.17, 4.3.1.19 | RHTO_04169 | -
r_0693: L-threonine deaminase | L-threonine -> 2-oxobutanoate + ammonium | mitochondrion | 4.3.1.19 | RHTO_06004 | -
r_0016: 2-aceto-2-hydroxybutanoate synthase | 2-oxobutanoate + H+ + pyruvate -> (S)-2-acetyl-2-hydroxybutanoate + CO2 | mitochondrion | 2.2.1.6 | (RHTO_03988 and RHTO_03298) or RHTO_03298 | -
r_0669: ketol-acid reductoisomerase (2-aceto-2-hydroxybutanoate) | (S)-2-acetyl-2-hydroxybutanoate + H+ + NADPH -> (2R,3R)-2,3-dihydroxy-3-methylpentanoate + NADP(+) | mitochondrion | 1.1.1.86 | RHTO_04566 | -
r_0353: dihydroxy-acid dehydratase (2,3-dihydroxy-3-methylpentanoate) | (2R,3R)-2,3-dihydroxy-3-methylpentanoate -> (S)-3-methyl-2-oxopentanoate + H2O | mitochondrion | 4.2.1.9 | RHTO_06694 or RHTO_08062 | -
r_0698: lanosterol synthase | (S)-2,3-epoxysqualene -> lanosterol | cytoplasm | 5.4.99.7 | RHTO_04192 | -
r_0317: cytochrome P450 lanosterol 14-alpha-demethylase (NADP) | 2 H+ + lanosterol + 3 NADPH + 3 oxygen -> 4,4-dimethyl-5alpha-cholesta-8,14,24-trien-3beta-ol + formate + 4 H2O + 3 NADP(+) | cytoplasm | 1.14.13.70, 1.6.2.4 | RHTO_03865 and RHTO_06309 | -
r_0231: C-14 sterol reductase | 4,4-dimethyl-5alpha-cholesta-8,14,24-trien-3beta-ol + H+ + NADPH -> 14-demethyllanosterol + NADP(+) | cytoplasm | 1.3.1.70 | RHTO_02033 | -
r_0722: mannose-1-phosphate guanylyltransferase | D-mannose 1-phosphate + GTP + H+ -> diphosphate + GDP-alpha-D-mannose | cytoplasm | 2.7.7.13 | RHTO_02463 | -
r_0734: methylisocitrate lyase | (2S,3R)-3-hydroxybutane-1,2,3-tricarboxylic acid -> pyruvate + succinate | mitochondrion | 4.1.3.30 | RHTO_03507 or RHTO_05768 | -
r_0097: acetolactate synthase | H+ + 2 pyruvate -> 2-acetyllactic acid + CO2 | mitochondrion | 2.2.1.6 | (RHTO_03988 and RHTO_03298) or RHTO_03298 | -
r_0096: acetohydroxy acid isomeroreductase | 2-acetyllactic acid + H+ + NADPH -> (R)-2,3-dihydroxy-3-methylbutanoate + NADP(+) | mitochondrion | 1.1.1.86 | RHTO_04566 | -
r_0352: dihydroxy-acid dehydratase (2,3-dihydroxy-3-methylbutanoate) | (R)-2,3-dihydroxy-3-methylbutanoate -> 3-methyl-2-oxobutanoate + H2O | mitochondrion | 4.2.1.9 | RHTO_06694 or RHTO_08062 | -
r_0961: pyruvate dehydrogenase | CoA + NAD + pyruvate -> acetyl-CoA + CO2 + NADH | mitochondrion | 1.2.4.1, 1.8.1.4, 2.3.1.12 | RHTO_07250 and RHTO_01852 and RHTO_07893 and RHTO_01754 and RHTO_03543 | -
r_0796: nucleoside diphosphate kinase | ATP + dADP -> ADP + dATP | cytoplasm | 2.7.4.6 | RHTO_03292 | -
r_0797: nucleoside diphosphate kinase | ATP + dCDP -> ADP + dCTP | cytoplasm | 2.7.4.6 | RHTO_03292 | -
r_0798: nucleoside diphosphate kinase | ATP + dGDP -> ADP + dGTP | cytoplasm | 2.7.4.6 | RHTO_03292 | -
r_0799: nucleoside diphosphate kinase | ATP + dTDP -> ADP + dTTP | cytoplasm | 2.7.4.6 | RHTO_03292 | -
r_0800: nucleoside diphosphate kinase | ATP + GDP -> ADP + GTP | cytoplasm | 2.7.4.6 | RHTO_03292 | -
r_0801: nucleoside diphosphate kinase | ATP + IDP -> ADP + ITP | cytoplasm | 2.7.4.6 | RHTO_03292 | -
r_0802: nucleoside diphosphate kinase | ATP + dIDP <-> ADP + dITP | cytoplasm | 2.7.4.6 | RHTO_03292 | -
r_0803: nucleoside diphosphate kinase | ATP + dUDP <-> ADP + dUTP | cytoplasm | 2.7.4.6 | RHTO_03292 | -
r_0811: nucleoside-diphosphate kinase (ATP:UDP) | ATP + UDP -> ADP + UTP | cytoplasm | 2.7.4.6 | RHTO_03292 | -
r_0812: O-acetylhomoserine (thiol)-lyase | methanethiol + O-acetyl-L-homoserine -> acetate + H+ + L-methionine | cytoplasm | 2.5.1.47, 2.5.1.49 | RHTO_02616 | -
r_0813: O-acetylhomoserine (thiol)-lyase | hydrogen sulfide + O-acetyl-L-homoserine -> acetate + H+ + L-homocysteine | cytoplasm | 2.5.1.47, 2.5.1.49 | RHTO_02616 | -
r_0935: porphobilinogen synthase | 2 5-aminolevulinate -> H+ + 2 H2O + porphobilinogen | cytoplasm | 4.2.1.24 | RHTO_04450 | -
r_0557: hydroxymethylbilane synthase | H2O + 4 porphobilinogen -> 4 ammonium + preuroporphyrinogen | cytoplasm | 2.5.1.61 | RHTO_08149 | -
r_1083: uroporphyrinogen-III synthase | preuroporphyrinogen -> H2O + uroporphyrinogen III | cytoplasm | 4.2.1.75 | RHTO_03383 | -
r_1081: uroporphyrinogen decarboxylase (uroporphyrinogen III) | 4 H+ + uroporphyrinogen III -> 4 CO2 + coproporphyrinogen III | cytoplasm | 4.1.1.37 | RHTO_03490 | -
r_0304: coproporphyrinogen oxidase (O2 required) | coproporphyrinogen III + 2 H+ + oxygen -> 2 CO2 + 2 H2O + protoporphyrinogen | cytoplasm | 1.3.3.3 | RHTO_03472 | -
r_0942: protoporphyrinogen oxidase | 3 oxygen + 2 protoporphyrinogen -> 6 H2O + 2 protoporphyrin | mitochondrion | 1.3.3.4 | RHTO_00658 | -
r_0436: ferrochelatase | iron(2+) + protoporphyrin -> ferroheme b + 2 H+ | mitochondrion | 4.99.1.1 | RHTO_05995 | -
r_0531: Heme O synthase | farnesyl diphosphate + ferroheme b + H2O -> diphosphate + heme o | mitochondrion | 2.5.1.- | RHTO_04291 | -
r_0943: purine-nucleoside phosphorylase | nicotinamide ribose + phosphate -> alpha-D-ribose 1-phosphate(2-) + H+ + nicotinamide | cytoplasm | 2.4.2.1, 2.4.2.28, 3.2.2.3 | RHTO_04784 and RHTO_05934 and RHTO_05997 | -
r_0949: guanosine phosphorylase | guanosine + phosphate <-> alpha-D-ribose 1-phosphate(2-) + guanine | cytoplasm | 2.4.2.1 | RHTO_05997 | -
r_0951: inosine phosphorylase | inosine + phosphate <-> alpha-D-ribose 1-phosphate(2-) + hypoxanthine | cytoplasm | 2.4.2.1 | RHTO_05997 | -
r_0950: guanosine phosphorylase | guanosine + phosphate <-> alpha-D-ribose 1-phosphate(2-) + guanine | mitochondrion | 2.4.2.1 | RHTO_05997 | -
r_0957: pyrroline-5-carboxylate reductase | 1-pyrroline-5-carboxylate + 2 H+ + NADPH -> L-proline + NADP(+) | cytoplasm | 1.5.1.2 | RHTO_04419 | -
r_0966: riboflavin kinase | ATP + riboflavin -> ADP + FMN + H+ | mitochondrion | 2.7.1.26 | RHTO_01320 | -
r_0985: S-adenosyl-L-methionine:3-hexaprenyl-4,5-dihydroxylate O-methyltransferase | 3-hexaprenyl-4,5-dihydroxybenzoic acid + S-adenosyl-L-methionine -> 3-hexaprenyl-4-hydroxy-5-methoxybenzoic acid + H+ + S-adenosyl-L-homocysteine | mitochondrion | 1.14.13.-, 2.1.1.114, 2.1.1.201, 2.1.1.64, 2.7.-.- | RHTO_06687 and RHTO_03730 and RHTO_05146 and RHTO_00339 and RHTO_06918 and RHTO_00813 and RHTO_01107 | -
r_1010: squalene epoxidase (NAD) | H+ + NADH + oxygen + squalene -> (S)-2,3-epoxysqualene + H2O + NAD | endoplasmic reticulum | 1.14.14.17 | RHTO_01745 | -
r_1011: squalene epoxidase (NADP) | H+ + NADPH + oxygen + squalene -> (S)-2,3-epoxysqualene + H2O + NADP(+) | endoplasmic reticulum | 1.14.14.17 | RHTO_01745 | -
r_1030: tetrahydrofolate aminomethyltransferase | 5,10-methenyl-THF + H2O -> 5-formyltetrahydrofolic acid + H+ | mitochondrion | 1.4.4.2, 1.8.1.4, 2.1.2.10 | RHTO_02808 and RHTO_01709 and RHTO_07893 and RHTO_06925 | -
r_1047: trans-pentaprenyltranstransferase | isopentenyl diphosphate + pentaprenyl diphosphate -> diphosphate + hexaprenyl diphosphate | mitochondrion | 2.5.1.- | RHTO_00464 | -
r_0555: hydroxybenzoate octaprenyltransferase | 4-hydroxybenzoate + hexaprenyl diphosphate -> 3-hexaprenyl-4-hydroxybenzoic acid + diphosphate | mitochondrion | 2.5.1.39 | RHTO_02858 | -
r_1070: UDPglucose 4-epimerase | UDP-D-glucose <-> UDP-D-galactose | cytoplasm | 5.1.3.2, 5.1.3.3 | RHTO_00391 | -
r_2154: elongase I (3-oxotetradecanoyl-CoA) | lauroyl-CoA + malonyl-CoA + H+ -> CO2 + CoA + 3-oxotetradecanoyl-CoA | endoplasmic reticulum membrane | 2.3.1.199 | RHTO_02657 | -
r_2161: B-ketoacyl-CoA reductase ((S)-3-hydroxytetradecanoyl-CoA) | H+ + 3-oxotetradecanoyl-CoA + NADPH -> NADP(+) + (S)-3-hydroxytetradecanoyl-CoA | endoplasmic reticulum membrane | 1.1.1.330 | RHTO_05562 | -
r_2168: B-hydroxyacyl-CoA dehydratase (trans-tetradec-2-enoyl-CoA) | (S)-3-hydroxytetradecanoyl-CoA <-> H2O + trans-tetradec-2-enoyl-CoA | endoplasmic reticulum membrane | 4.2.1.134 | RHTO_03657 | -
r_2175: trans-2-enoyl-CoA reductase (n-C14:0CoA) | H+ + NADPH + trans-tetradec-2-enoyl-CoA -> myristoyl-CoA + NADP(+) | endoplasmic reticulum membrane | 1.3.1.93 | RHTO_05958 | -
r_2155: elongase I (3-oxopalmitoyl-CoA) | malonyl-CoA + H+ + myristoyl-CoA -> CO2 + CoA + 3-oxopalmitoyl-CoA | endoplasmic reticulum membrane | 2.3.1.199 | RHTO_02657 | -
r_2162: B-ketoacyl-CoA reductase ((S)-3-hydroxypalmitoyl-CoA) | H+ + 3-oxopalmitoyl-CoA + NADPH -> NADP(+) + (S)-3-hydroxypalmitoyl-CoA | endoplasmic reticulum membrane | 1.1.1.330 | RHTO_05562 | -
r_2169: B-hydroxyacyl-CoA dehydratase (trans-hexadec-2-enoyl-CoA) | (S)-3-hydroxypalmitoyl-CoA <-> H2O + trans-hexadec-2-enoyl-CoA | endoplasmic reticulum membrane | 4.2.1.134 | RHTO_03657 | -
r_2176: trans-2-enoyl-CoA reductase (n-C16:0CoA) | H+ + NADPH + trans-hexadec-2-enoyl-CoA -> palmitoyl-CoA + NADP(+) | endoplasmic reticulum membrane | 1.3.1.93 | RHTO_05958 | -
r_2156: elongase II (3-oxooctadecanoyl-CoA) | malonyl-CoA + H+ + palmitoyl-CoA -> CO2 + CoA + 3-oxooctadecanoyl-CoA | endoplasmic reticulum membrane | 2.3.1.199 | RHTO_02657 | -
r_2163: B-ketoacyl-CoA reductase (3-hydroxyoctadecanoyl-CoA) | H+ + 3-oxooctadecanoyl-CoA + NADPH -> NADP(+) + 3-hydroxyoctadecanoyl-CoA | endoplasmic reticulum membrane | 1.1.1.330 | RHTO_05562 | -
r_2170: B-hydroxyacyl-CoA dehydratase (trans-octadec-2-enoyl-CoA) | 3-hydroxyoctadecanoyl-CoA <-> H2O + trans-octadec-2-enoyl-CoA | endoplasmic reticulum membrane | 4.2.1.134 | RHTO_03657 | -
r_2177: trans-2-enoyl-CoA reductase (n-C18:0CoA) | H+ + NADPH + trans-octadec-2-enoyl-CoA -> stearoyl-CoA + NADP(+) | endoplasmic reticulum membrane | 1.3.1.93 | RHTO_05958 | -
r_2157: elongase II or III (3-oxoicosanoyl-CoA) | malonyl-CoA + H+ + stearoyl-CoA -> CO2 + CoA + 3-oxoicosanoyl-CoA | endoplasmic reticulum membrane | 2.3.1.199 | RHTO_02657 | -
r_2164: B-ketoacyl-CoA reductase (3-hydroxyicosanoyl-CoA) | H+ + 3-oxoicosanoyl-CoA + NADPH -> NADP(+) + 3-hydroxyicosanoyl-CoA | endoplasmic reticulum membrane | 1.1.1.330 | RHTO_05562 | -
r_2171: B-hydroxyacyl-CoA dehydratase (trans-icos-2-enoyl-CoA) | 3-hydroxyicosanoyl-CoA <-> H2O + trans-icos-2-enoyl-CoA | endoplasmic reticulum membrane | 4.2.1.134 | RHTO_03657 | -
r_2178: trans-2-enoyl-CoA reductase (n-C20:0CoA) | H+ + NADPH + trans-icos-2-enoyl-CoA -> icosanoyl-CoA + NADP(+) | endoplasmic reticulum membrane | 1.3.1.93 | RHTO_05958 | -
r_2158: elongase II or III (3-oxodocosanoyl-CoA) | malonyl-CoA + H+ + icosanoyl-CoA -> CO2 + CoA + 3-oxodocosanoyl-CoA | endoplasmic reticulum membrane | 2.3.1.199 | RHTO_02657 | -
r_2165: B-ketoacyl-CoA reductase (3-hydroxydocosanoyl-CoA) | H+ + 3-oxodocosanoyl-CoA + NADPH -> NADP(+) + 3-hydroxydocosanoyl-CoA | endoplasmic reticulum membrane | 1.1.1.330 | RHTO_05562 | -
r_2172: B-hydroxyacyl-CoA dehydratase (trans-docos-2-enoyl-CoA) | 3-hydroxydocosanoyl-CoA <-> H2O + trans-docos-2-enoyl-CoA | endoplasmic reticulum membrane | 4.2.1.134 | RHTO_03657 | -
r_2179: trans-2-enoyl-CoA reductase (n-C22:0CoA) | H+ + NADPH + trans-docos-2-enoyl-CoA -> docosanoyl-CoA + NADP(+) | endoplasmic reticulum membrane | 1.3.1.93 | RHTO_05958 | -
r_2159: elongase II or III (3-oxotetracosanoyl-CoA) | malonyl-CoA + H+ + docosanoyl-CoA -> CO2 + CoA + 3-oxotetracosanoyl-CoA | endoplasmic reticulum membrane | 2.3.1.199 | RHTO_02657 | -
r_2166: B-ketoacyl-CoA reductase (3-hydroxytetracosanoyl-CoA) | H+ + 3-oxotetracosanoyl-CoA + NADPH -> NADP(+) + 3-hydroxytetracosanoyl-CoA | endoplasmic reticulum membrane | 1.1.1.330 | RHTO_05562 | -
r_2173: B-hydroxyacyl-CoA dehydratase (trans-tetracos-2-enoyl-CoA) | 3-hydroxytetracosanoyl-CoA <-> H2O + trans-tetracos-2-enoyl-CoA | endoplasmic reticulum membrane | 4.2.1.134 | RHTO_03657 | -
r_2180: trans-2-enoyl-CoA reductase (n-C24:0CoA) | H+ + NADPH + trans-tetracos-2-enoyl-CoA -> tetracosanoyl-CoA + NADP(+) | endoplasmic reticulum membrane | 1.3.1.93 | RHTO_05958 | -
r_2160: elongase III (3-oxohexacosanoyl-CoA) | malonyl-CoA + H+ + tetracosanoyl-CoA -> CO2 + CoA + 3-oxohexacosanoyl-CoA | endoplasmic reticulum membrane | 2.3.1.199 | RHTO_02657 | -
r_2167: B-ketoacyl-CoA reductase ((S)-3-hydroxyhexacosanoyl-CoA) | H+ + 3-oxohexacosanoyl-CoA + NADPH -> NADP(+) + (S)-3-hydroxyhexacosanoyl-CoA | endoplasmic reticulum membrane | 1.1.1.330 | RHTO_05562 | -
r_2174: B-hydroxyacyl-CoA dehydratase (trans-hexacos-2-enoyl-CoA) | (S)-3-hydroxyhexacosanoyl-CoA <-> H2O + trans-hexacos-2-enoyl-CoA | endoplasmic reticulum membrane | 4.2.1.134 | RHTO_03657 | -
r_2181: trans-2-enoyl-CoA reductase (n-C26:0CoA) | H+ + NADPH + trans-hexacos-2-enoyl-CoA -> NADP(+) + hexacosanoyl-CoA | endoplasmic reticulum membrane | 1.3.1.93 | RHTO_05958 | -
r_2242: acyl-CoA oxidase (palmitoleoyl-CoA) | oxygen + palmitoleoyl-CoA(4-) -> hydrogen peroxide + trans-2,cis-9-hexadecadienoyl-CoA | peroxisome | 1.3.3.6 | RHTO_03890 | -
r_2245: acyl-CoA oxidase (oleoyl-CoA) | oleoyl-CoA + oxygen -> hydrogen peroxide + trans-2,cis-9-octadecadienoyl-CoA | peroxisome | 1.3.3.6 | RHTO_03890 | -
r_2283: acetyl-CoA C-acyltransferase (acetyl-CoA) | CoA + acetoacetyl-CoA -> 2 acetyl-CoA | peroxisome | 2.3.1.16 | RHTO_00300 or RHTO_02848 or RHTO_07118 | -
r_2284: acetyl-CoA C-acyltransferase (butanoyl-CoA) | CoA + 3-oxohexanoyl-CoA -> acetyl-CoA + butanoyl-CoA | peroxisome | 2.3.1.16 | RHTO_00300 or RHTO_02848 or RHTO_07118 | -
r_2232: peroxisomal acyl-CoA thioesterase (4:0) | H2O + butanoyl-CoA -> CoA + H+ + butyrate | peroxisome | 3.1.2.2 | RHTO_01116 | -
r_2236: acyl-CoA oxidase (butanoyl-CoA) | oxygen + butanoyl-CoA -> hydrogen peroxide + but-2-enoyl-CoA | peroxisome | 1.3.3.6 | RHTO_03890 | -
r_2285: acetyl-CoA C-acyltransferase (hexanoyl-CoA) | CoA + 3-oxooctanoyl-CoA -> acetyl-CoA + hexanoyl-CoA | peroxisome | 2.3.1.16 | RHTO_00300 or RHTO_02848 or RHTO_07118 | -
r_2233: peroxisomal acyl-CoA thioesterase (6:0) | H2O + hexanoyl-CoA -> CoA + H+ + hexanoate | peroxisome | 3.1.2.2 | RHTO_01116 | -
r_2237: acyl-CoA oxidase (hexanoyl-CoA) | oxygen + hexanoyl-CoA -> hydrogen peroxide + trans-hex-2-enoyl-CoA | peroxisome | 1.3.3.6 | RHTO_03890 | -
r_2286: acetyl-CoA C-acyltransferase (stearoyl-CoA) | CoA + 3-oxoicosanoyl-CoA -> acetyl-CoA + stearoyl-CoA | peroxisome | 2.3.1.16 | RHTO_00300 or RHTO_02848 or RHTO_07118 | -
r_0124: acyl-CoA oxidase (octadecanoyl-CoA) | oxygen + stearoyl-CoA -> hydrogen peroxide + trans-octadec-2-enoyl-CoA | peroxisome | 1.3.3.6 | RHTO_03890 | -
r_2287: acetyl-CoA C-acyltransferase (icosanoyl-CoA) | CoA + 3-oxodocosanoyl-CoA -> acetyl-CoA + icosanoyl-CoA | peroxisome | 2.3.1.16 | RHTO_00300 or RHTO_02848 or RHTO_07118 | -
r_2239: acyl-CoA oxidase (icosanoyl-CoA) | oxygen + icosanoyl-CoA -> hydrogen peroxide + trans-icos-2-enoyl-CoA | peroxisome | 1.3.3.6 | RHTO_03890 | -
r_2288: acetyl-CoA C-acyltransferase (docosanoyl-CoA) | CoA + 3-oxotetracosanoyl-CoA -> acetyl-CoA + docosanoyl-CoA | peroxisome | 2.3.1.16 | RHTO_00300 or RHTO_02848 or RHTO_07118 | -
r_2240: acyl-CoA oxidase (docosanoyl-CoA) | oxygen + docosanoyl-CoA -> hydrogen peroxide + trans-docos-2-enoyl-CoA | peroxisome | 1.3.3.6 | RHTO_03890 | -
r_2289: acetyl-CoA C-acyltransferase (cis-tetradec-7-enoyl-CoA) | CoA + 3-oxo-cis-hexadec-9-enoyl-CoA -> acetyl-CoA + cis-tetradec-7-enoyl-CoA | peroxisome | 2.3.1.16 | RHTO_00300 or RHTO_02848 or RHTO_07118 | -
r_2243: acyl-CoA oxidase (cis-tetradec-7-enoyl-CoA) | oxygen + cis-tetradec-7-enoyl-CoA -> hydrogen peroxide + trans-2,cis-7-tetradecadienoyl-CoA | peroxisome | 1.3.3.6 | RHTO_03890 | -
r_2290: acetyl-CoA C-acyltransferase (cis-dodec-5-enoyl-CoA) | CoA + 3-oxo-cis-tetradec-7-enoyl-CoA -> acetyl-CoA + cis-dodec-5-enoyl-CoA | peroxisome | 2.3.1.16 | RHTO_00300 or RHTO_02848 or RHTO_07118 | -
r_2244: acyl-CoA oxidase (cis-dodec-5-enoyl-CoA) | oxygen + cis-dodec-5-enoyl-CoA -> hydrogen peroxide + trans-2,cis-5-dodecadienoyl-CoA | peroxisome | 1.3.3.6 | RHTO_03890 | -
r_2291: acetyl-CoA C-acyltransferase (cis-dec-3-enoyl-CoA) | CoA + 3-oxo-cis-dodec-5-enoyl-CoA -> acetyl-CoA + cis-dec-3-enoyl-CoA | peroxisome | 2.3.1.16 | RHTO_00300 or RHTO_02848 or RHTO_07118 | -
r_2292: acetyl-CoA C-acyltransferase (cis-hexadec-7-enoyl-CoA) | CoA + 3-oxo-cis-octadec-9-enoyl-CoA -> acetyl-CoA + cis-hexadec-7-enoyl-CoA | peroxisome | 2.3.1.16 | RHTO_00300 or RHTO_02848 or RHTO_07118 | -
r_2246: acyl-CoA oxidase (cis-hexadec-7-enoyl-CoA) | oxygen + cis-hexadec-7-enoyl-CoA -> hydrogen peroxide + trans-2,cis-7-hexadecadienoyl-CoA | peroxisome | 1.3.3.6 | RHTO_03890 | -
r_2293: acetyl-CoA C-acyltransferase (cis-tetradec-5-enoyl-CoA) | CoA + 3-oxo-cis-hexadec-7-enoyl-CoA -> acetyl-CoA + cis-tetradec-5-enoyl-CoA | peroxisome | 2.3.1.16 | RHTO_00300 or RHTO_02848 or RHTO_07118 | -
r_2247: acyl-CoA oxidase (cis-tetradec-5-enoyl-CoA) | oxygen + cis-tetradec-5-enoyl-CoA -> hydrogen peroxide + trans-2,cis-5-tetradecadienoyl-CoA | peroxisome | 1.3.3.6 | RHTO_03890 | -
r_2294: acetyl-CoA C-acyltransferase (cis-dodec-3-enoyl-CoA) | CoA + 3-oxo-cis-tetradec-5-enoyl-CoA -> acetyl-CoA + cis-dodec-3-enoyl-CoA | peroxisome | 2.3.1.16 | RHTO_00300 or RHTO_02848 or RHTO_07118 | -
r_4042: raffinose invertase | raffinose -> D-fructose + melibiose | extracellular | 5.3.1.16 | RHTO_00551 | -
r_0211: asparagine synthase (glutamine-hydrolysing) | ATP + H2O + L-aspartate + L-glutamine -> AMP + diphosphate + H+ + L-asparagine + L-glutamate | cytoplasm | 6.3.5.4 | RHTO_02759 | -
r_0679: L-asparaginase | H2O + L-asparagine -> ammonium + L-aspartate | cytoplasm | 3.5.1.1 | RHTO_07901 | -
r_0215: aspartate kinase | ATP + L-aspartate -> 4-phospho-L-aspartate + ADP | cytoplasm | 2.7.2.4 | RHTO_08097 | -
r_0219: aspartate-semialdehyde dehydrogenase | 4-phospho-L-aspartate + H+ + NADPH -> L-aspartate 4-semialdehyde + NADP(+) + phosphate | cytoplasm | 1.2.1.11 | RHTO_06811 | -
r_0546: homoserine dehydrogenase (NADH) | H+ + L-aspartate 4-semialdehyde + NADH -> L-homoserine + NAD | cytoplasm | 1.1.1.3 | RHTO_05802 | -
r_0548: homoserine kinase | ATP + L-homoserine -> ADP + H+ + O-phospho-L-homoserine | cytoplasm | 2.7.1.39 | RHTO_02013 | -
r_1041: threonine synthase | H2O + O-phospho-L-homoserine -> L-threonine + phosphate | cytoplasm | 4.2.3.1 | RHTO_03928 | -
r_0692: L-threonine deaminase | L-threonine -> 2-oxobutanoate + ammonium | cytoplasm | 4.3.1.17, 4.3.1.19 | RHTO_04169 | -
r_1040: threonine aldolase | L-threonine -> acetaldehyde + L-glycine | cytoplasm | 4.1.2.48 | RHTO_04175 or RHTO_05159 | -
r_0547: homoserine dehydrogenase (NADP) | H+ + L-aspartate 4-semialdehyde + NADPH -> L-homoserine + NADP(+) | cytoplasm | 1.1.1.3 | RHTO_05802 | -
r_0490: glycerol-3-phosphate dehydrogenase (fad) | FAD + glycerol 3-phosphate -> dihydroxyacetone phosphate + FADH2 | mitochondrion | 1.1.5.3 | RHTO_07665 | -
r_0492: glycerol-3-phosphate dehydrogenase (NAD) | dihydroxyacetone phosphate + H+ + NADH -> glycerol 3-phosphate + NAD | mitochondrion | 1.1.1.8 | RHTO_02273 or RHTO_08013 | -